Fatty acid biosynthesis in Bacillus cereus Rock4 18
Subsystem of AGORA2 Bacillus cereus Rock4 18, a genome-scale metabolic model of Bacillus cereus Rock4 18, version 2.01. It holds 3 reactions and 2 genes.

1. 3-Hydroxy-OPC4-CoA :NAD+ Oxidoreductase
   3-Hydroxy-OPC4-CoA + NAD+ <-> 3-Oxo-OPC4-CoA + H+ + NADH  (cytosol)
   Genes: WP_000486349.1 or BCERE0024_RS23330

2. 3-Hydroxy-OPC6-CoA:NAD+ Oxidoreductase
   3-Hydroxy-OPC6-CoA + NAD+ <-> 3-Oxo-OPC6-CoA + H+ + NADH  (cytosol)
   Genes: BCERE0024_RS23330 or WP_000486349.1

3. 3-Hydroxy-OPC8-CoA:NAD+ Oxidoreductase
   3-Hydroxy-OPC8-CoA + NAD+ <-> 3-Oxo-OPC8-CoA + H+ + NADH  (cytosol)
   Genes: BCERE0024_RS23330 or WP_000486349.1